KBase model GCF_000046705.1: One carbon pool by folate
Organism: Bartonella henselae str. Houston-1
6 reactions and 3 genes.
The model file names no subsystems; reactions are grouped by the subsystem or pathway that their identifiers have in BiGG, VMH, KEGG or MetaCyc, so a group may be only a fragment of its pathway.

- NADP + 5-10-Methylenetetrahydrofolate <-> NADPH + 5-10-Methenyltetrahydrofolate in the cytosol. 5,10-methylenetetrahydrofolate:NADP+ oxidoreductase (EC 1.5.1.5), encoded by BH_RS01925.
- H2O + 5-10-Methenyltetrahydrofolate <-> H+ + 10-Formyltetrahydrofolate in the cytosol. 5,10-Methenyltetrahydrofolate 5-hydrolase(decyclizing) (EC 3.5.4.9), encoded by BH_RS01925.
- ATP + 5-Formyltetrahydrofolate -> ADP + Phosphate + 5-10-Methenyltetrahydrofolate in the cytosol. 5-Formyltetrahydrofolate cyclo-ligase (ADP-forming) (EC 6.3.3.2), encoded by BH_RS07075.
- NADP + Tetrahydrofolate <-> NADPH + H+ + Dihydrofolate in the cytosol. 5,6,7,8-Tetrahydrofolate:NADP+ oxidoreductase (EC 1.5.1.3), encoded by BH_RS05330.
- NADP + Dihydrofolate <-> NADPH + H+ + Folate in the cytosol. Dihydrofolate:NADP+ oxidoreductase (EC 1.5.1.3), encoded by BH_RS05330.
- NADH + H+ + 5-10-Methylenetetrahydrofolate -> NAD + 5-Methyltetrahydrofolate in the cytosol. 5-methyltetrahydrofolate:NAD+ oxidoreductase (EC 1.5.1.20), no gene assigned.